created_PA14 (Linelili/Creation_Pipeline): Transport (part 1 of 2)
Organism: Pseudomonas aeruginosa UCBPP-PA14
238 reactions and 284 genes.

- H2O [cytosol] + ATP [cytosol] + gamma-butyrobetaine [extracellular] -> ADP [cytosol] + Phosphate [cytosol] + H+ [cytosol] + gamma-butyrobetaine [cytosol]. gamma-butyrobetaine transport in via ABC system, encoded by PA14_13580 or (PA14_71000 and PA14_13590) or (PA14_71020 and PA14_71030) or PA14_13600 or PA14_13580 or (PA14_71000 and PA14_13590) or (PA14_71020 and PA14_71030) or (PA14_13600 and PA14_13610).
- H2O [cytosol] + ATP [cytosol] + Choline [extracellular] -> ADP [cytosol] + Phosphate [cytosol] + H+ [cytosol] + Choline [cytosol]. choline transport via ABC system, encoded by PA14_13580 or (PA14_71000 and PA14_13590) or (PA14_71020 and PA14_71030) or PA14_13600 or (PA14_13580 and PA14_13590 and PA14_13600 and PA14_13610).
- H+ [extracellular] + Choline [extracellular] <-> H+ [cytosol] + Choline [cytosol]. choline transport in via proton symport, encoded by PA14_69850 or PA14_70980 or PA14_12990. *JAB 01/13/14 - checked
- H2O [cytosol] + ATP [cytosol] + Carnitine [extracellular] -> ADP [cytosol] + Phosphate [cytosol] + H+ [cytosol] + Carnitine [cytosol]. L-carnitine transport via ABC system, encoded by PA14_13580 or (PA14_71000 and PA14_13590) or (PA14_71020 and PA14_71030) or PA14_13600 or (PA14_13580 and PA14_13590 and PA14_13600 and PA14_13610).
- H+ [extracellular] + Carnitine [extracellular] <-> H+ [cytosol] + Carnitine [cytosol]. Carnitine transporter, encoded by PA14_69850. *JAB 01/13/14 - added from Burk
- H2O [cytosol] + ATP [cytosol] + Stachydrine [extracellular] -> ADP [cytosol] + Phosphate [cytosol] + H+ [cytosol] + Stachydrine [cytosol]. proline betaine transport in via ABC system, encoded by PA14_13580 or (PA14_71000 and PA14_13590) or (PA14_71020 and PA14_71030) or PA14_13600 or (PA14_13580 and PA14_13590 and PA14_13600 and PA14_13610).
- H2O [cytosol] + ATP [cytosol] + Spermidine [extracellular] -> ADP [cytosol] + Phosphate [cytosol] + H+ [cytosol] + Spermidine [cytosol]. spermidine transport via ABC system (EC 3.6.3.31), encoded by (PA14_21910 and PA14_21930 and PA14_21920 and PA14_21960) or (PA14_04250 and PA14_04240 and PA14_04230 and PA14_04220) or (PA14_07860 and PA14_07890 and PA14_07900 and PA14_07870 and PA14_07850) or (PA14_17640 and PA14_17630 and PA14_17620 and PA14_17610) or (PA14_03920 and PA14_03930 and PA14_03940 and PA14_03950 and PA14_03960). *JAB 12/02/14 - edited GPR; JAB 01/13/14 - edited
- H2O [cytosol] + ATP [cytosol] + Molybdate [extracellular] -> ADP [cytosol] + Phosphate [cytosol] + H+ [cytosol] + Molybdate [cytosol]. molybdate transport via ABC system (EC 3.6.3.29, 3.A.1.8.-), encoded by (PA14_03670 and PA14_03650 and PA14_03680) or (PA14_40410 and PA14_40420 and PA14_40390). *JAB 01/13/14 - added Burk-equivalent genes
- H2O [cytosol] + ATP [cytosol] + Putrescine [extracellular] -> ADP [cytosol] + Phosphate [cytosol] + H+ [cytosol] + Putrescine [cytosol]. putrescine transport via ABC system (EC 3.6.3.31), encoded by (PA14_04250 and PA14_04240 and PA14_04230 and PA14_04220) or (PA14_21910 and PA14_21930 and PA14_21920 and PA14_21960) or (PA14_17640 and PA14_17630 and PA14_17620 and PA14_17610) or (PA14_07860 and PA14_07890 and PA14_07900 and PA14_07870 and PA14_07850) or (PA14_03920 and PA14_03930 and PA14_03940 and PA14_03950 and PA14_03960). *JAB 12/02/14 - curated GPR
- Ornithine [cytosol] + Putrescine [extracellular] <-> Ornithine [extracellular] + Putrescine [cytosol]. putrescine/ornithine antiporter, encoded by PA14_41010. *JAB 01/13/14 - added from Burk
- H2O [cytosol] + ATP [cytosol] + Ornithine [extracellular] -> ADP [cytosol] + Phosphate [cytosol] + Ornithine [cytosol] + H+ [cytosol]. ornithine transport via ABC system (EC 3.6.3.21), encoded by (PA14_26240 and PA14_26230 and PA14_26220 and PA14_26210) or (PA14_68070 and PA14_68080 and PA14_68090 and PA14_68060) or (PA14_52790 and PA14_52770 and PA14_52750 and PA14_52780). *JAB 01/13/14 - edited using Burk rxns
- L-Arginine [extracellular] + Ornithine [cytosol] <-> L-Arginine [cytosol] + Ornithine [extracellular]. arginine/ornithine antiporter, encoded by PA14_68300.
- L-Arginine [extracellular] + Agmatine [cytosol] <-> L-Arginine [cytosol] + Agmatine [extracellular]. Arginine:Agmatine antiporter, encoded by PA14_41010.
- 3 H+ [extracellular] + Fumarate [extracellular] <-> 3 H+ [cytosol] + Fumarate [cytosol]. fumarate transport in via proton symport (3 h+), encoded by (PA14_52810 and PA14_52840 and PA14_52820) or (PA14_68290 and PA14_68260 and PA14_68280).
- Fumarate [extracellular] + Na+ [extracellular] <-> Fumarate [cytosol] + Na+ [cytosol]. Sodium-fumarate symporter (dctA and dctPQM), encoded by (PA14_52840 and PA14_52820 and PA14_52810) or (PA14_68290 and PA14_68280 and PA14_68260). *JAB 01/13/14 - added from Burk
- H+ [extracellular] + Fumarate [extracellular] <-> H+ [cytosol] + Fumarate [cytosol]. fumarate transport in/out via proton symport (EC 2.A.56.-.-), encoded by PA14_49130 or PA14_01460. *JAB 01/13/14 - checked, not sure of GPR (dctA?), but leaving for now
- H+ [extracellular] + D-Malate [extracellular] <-> H+ [cytosol] + D-Malate [cytosol]. D-malate transport in via proton symport, encoded by (PA14_52810 and PA14_52840 and PA14_52820) or PA14_01460 or (PA14_68290 and PA14_68260 and PA14_68280) or PA14_49130.
- H2O [cytosol] + ATP [cytosol] + L-Arginine [extracellular] -> ADP [cytosol] + Phosphate [cytosol] + L-Arginine [cytosol] + H+ [cytosol]. L-arginine transport via ABC system (EC 3.6.3.21, 3.A.1.3.-), encoded by (PA14_52790 and PA14_52770 and PA14_52750 and PA14_52780) or (PA14_26240 and PA14_26230 and PA14_26220 and PA14_26210) or (PA14_68060 and PA14_68070 and PA14_68080 and PA14_68090). *JAB 01/13/14 - altered GPR (removed generic transporter, added histidine/arginine transporter)
- H2O [cytosol] + ATP [cytosol] + L-Leucine [extracellular] -> ADP [cytosol] + Phosphate [cytosol] + H+ [cytosol] + L-Leucine [cytosol]. L-leucine transport via ABC system (EC 3.6.3.22), encoded by (PA14_50520 and PA14_50530 and PA14_50540 and PA14_50550 and PA14_50560) or (PA14_64860 and PA14_64870 and PA14_64890 and PA14_64900 and PA14_64880). *JAB 01/13/14 - removed transporter genes most likely associated with urea transport
- L-Leucine [extracellular] + Na+ [extracellular] <-> L-Leucine [cytosol] + Na+ [cytosol]. L-leucine transport in via proton symport, encoded by PA14_43920.
- H+ [extracellular] + L-Leucine [extracellular] <-> H+ [cytosol] + L-Leucine [cytosol]. L-leucine transport in/out via proton symport, encoded by PA14_39050.
- H2O [cytosol] + ATP [cytosol] + L-Valine [extracellular] -> ADP [cytosol] + Phosphate [cytosol] + H+ [cytosol] + L-Valine [cytosol]. L-valine transport via ABC system (EC 3.6.3.22), encoded by (PA14_50520 and PA14_50530 and PA14_50540 and PA14_50550 and PA14_50560) or (PA14_64860 and PA14_64870 and PA14_64890 and PA14_64900 and PA14_64880). *JAB 01/13/14 - removed urea transport operon
- L-Valine [extracellular] + Na+ [extracellular] <-> L-Valine [cytosol] + Na+ [cytosol]. L-valine transport in via proton symport, encoded by PA14_43920.
- H2O [cytosol] + ATP [cytosol] + L-Glutamine [extracellular] -> ADP [cytosol] + Phosphate [cytosol] + L-Glutamine [cytosol] + H+ [cytosol]. L-glutamate transport via ABC system (EC 3.6.3.21, 7.4.2.1), encoded by (PA14_46950 and PA14_46930 and PA14_46920 and PA14_46910) or (PA14_67030 and PA14_67040 and PA14_67050). *JAB 12/07/14 - removed one lower confidence transporter operon in PA14; JAB 01/13/14 - added genes from Burk rxns, removed generic AA transporter
- H+ [extracellular] + HYXN [extracellular] <-> H+ [cytosol] + HYXN [cytosol]. Hypoxanthine ion-coupled transport, encoded by PA14_44950 or PA14_04610 or PA14_61480 or PA14_62440 or PA14_44800. *JAB 01/13/14 - added from Burk
- H2O [cytosol] + ATP [cytosol] + butanesulfonate [extracellular] -> ADP [cytosol] + Phosphate [cytosol] + H+ [cytosol] + butanesulfonate [cytosol]. butanesulfonate transport via ABC system, encoded by (PA14_02330 and PA14_02340) or (PA14_34770 and PA14_34780 and PA14_34790) or (PA14_19520 and PA14_19510 and PA14_19500) or (PA14_19570 and PA14_19580). *ASB 12/08/14 - changed GPR parantheses; *JAB 12/2/14 - curated PA14_02330 and PA14_02340 and added PA14_19570 and PA14_19580; JAB 01/13/14 - merged iMO1056 and Burk-equivalent reactions
- H2O [cytosol] + ATP [cytosol] + L-Histidine [extracellular] -> ADP [cytosol] + Phosphate [cytosol] + H+ [cytosol] + L-Histidine [cytosol]. L-histidine transport via ABC system (EC 3.6.3.21), encoded by (PA14_26240 and PA14_26220 and PA14_38320 and PA14_26230) or (PA14_68070 and PA14_68080 and PA14_68090 and PA14_68060). *JAB 01/13/14 - switched nonspecific transporter for specific transporter
- H+ [extracellular] + L-Histidine [extracellular] <-> H+ [cytosol] + L-Histidine [cytosol]. HISt2, encoded by PA14_67310. *JAB 01/13/14 - added from Burk
- ATP [cytosol] + CoA [cytosol] + Myristic acid [extracellular] -> PPi [cytosol] + AMP [cytosol] + Myristoyl-CoA [cytosol]. fatty-acid--CoA ligase (n-C14:0) transport, encoded by (PA14_21370 and PA14_47540) or (PA14_21370 and PA14_60730) or (PA14_21340 and PA14_60730) or (PA14_21340 and PA14_47540).
- ATP [cytosol] + CoA [cytosol] + Palmitate [extracellular] -> PPi [cytosol] + AMP [cytosol] + Palmitoyl-CoA [cytosol]. fatty-acid--CoA ligase (hexadecanoate) transport, encoded by (PA14_21370 and PA14_47540) or (PA14_21340 and PA14_47540) or (PA14_21370 and PA14_60730) or (PA14_21340 and PA14_60730).
- H2O [cytosol] + ATP [cytosol] + Phosphonate [extracellular] -> ADP [cytosol] + Phosphate [cytosol] + H+ [cytosol] + Phosphonate [cytosol]. phosphonate transport via ABC system (EC 3.6.3.28, 7.3.2.2), encoded by (PA14_21160 and PA14_21175 and PA14_21150 and PA14_21140) or (PA14_20400 and PA14_20420) or (PA14_20300 and PA14_20320 and PA14_20330).
- H2O [cytosol] + ATP [cytosol] + Pb [cytosol] -> ADP [cytosol] + Phosphate [cytosol] + H+ [cytosol] + Pb [extracellular]. Lead (Pb+2) ABC transporter, encoded by PA14_16660 or PA14_13170. *JAB 01/13/14 - added from Burk
- H2O [cytosol] + ATP [cytosol] + Hg2+ [cytosol] -> ADP [cytosol] + Phosphate [cytosol] + H+ [cytosol] + Hg2+ [extracellular]. Mercury (Hg+2) ABC transporter, encoded by PA14_16660 or PA14_13170. *JAB 01/13/14 - added from Burk
- K+ [extracellular] <-> K+ [cytosol]. Potassium uptake (EC 1.A.1.-.-), encoded by PA14_65040 or PA14_67630 or PA14_46240 or PA14_16030 or PA14_66380. *ASB 02/19/14 - Remove PA2135, PA1057, PA1058, and PA1059 from GPR because BLAST values to other organisms were low. JAB 01/13/14 - added from Burk
- H2O [cytosol] + ATP [cytosol] + L-Proline [extracellular] -> ADP [cytosol] + Phosphate [cytosol] + H+ [cytosol] + L-Proline [cytosol]. L-proline transport via ABC system (EC 3.6.3.22), encoded by (PA14_67270 and PA14_67280 and PA14_67300 and PA14_67310) or (PA14_13580 and PA14_13590 and PA14_13600). *JAB 01/13/14 - combo of PA1056 and Burk gprs
- L-Proline [extracellular] + Na+ [extracellular] <-> L-Proline [cytosol] + Na+ [cytosol]. sodium-proline symport, encoded by PA14_54150. *JAB 01/13/14 - added from Burk
- H2O [cytosol] + ATP [cytosol] + BET [extracellular] -> ADP [cytosol] + Phosphate [cytosol] + H+ [cytosol] + BET [cytosol]. glycine betaine transport via ABC system (EC 3.A.1.12.-), encoded by (PA14_67300 and PA14_67280 and PA14_67270) or (PA14_13580 and PA14_13590 and PA14_13600 and PA14_13610) or (PA14_71000 and PA14_71020 and PA14_71030). *JAB 01/13/14 - added transporter from Burk
- H+ [extracellular] + Orotate [extracellular] <-> H+ [cytosol] + Orotate [cytosol]. orotate efflux via proton symport, encoded by (PA14_68290 and PA14_68260 and PA14_68280) or (PA14_52810 and PA14_52840 and PA14_52820) or PA14_49130 or PA14_01460. *JAB 04/28/14 - changed KEGGsubsys from Exchange to Transport
- H2O [cytosol] + ATP [cytosol] + Fe2+ [extracellular] -> ADP [cytosol] + Phosphate [cytosol] + Fe2+ [cytosol] + H+ [cytosol]. iron (II) transport via ABC system, encoded by (PA14_68900 and PA14_18600 and PA14_68890) or (PA14_62000 and PA14_62010).
- Fe2+ [extracellular] <-> Fe2+ [cytosol]. FeoB iron (II) transporter, encoded by PA14_56680. *JAB 01/21/13 - found while checking GPRs of other iron transporters
- Sulfate [extracellular] + H+ [extracellular] -> Sulfate [cytosol] + H+ [cytosol]. sulfate transport in via proton symport (EC 2.A.53.-.-), encoded by PA14_01250. *JAB 01/13/14 - added from Burk, Changed to irrev... Transport in
- H+ [extracellular] + GABA [extracellular] <-> H+ [cytosol] + GABA [cytosol]. Gamma-aminobutyrate permease, encoded by PA14_01580 or PA14_54040 or PA14_25270 or PA14_53050. *JAB 01/13/14 - added from Burk
- Malonate [extracellular] + Na+ [extracellular] <-> Malonate [cytosol] + Na+ [cytosol]. malonate transport, encoded by PA14_02630 and PA14_02640. *JAB 01/13/14 - checked
- H2O [cytosol] + ATP [cytosol] + H2S2O3 [extracellular] <-> ADP [cytosol] + Phosphate [cytosol] + H+ [cytosol] + H2S2O3 [cytosol]. Thiosulfate-ABC transport (EC 3.6.3.25, 7.3.2.d), encoded by PA14_03680 and PA14_03670 and PA14_03650. *JAB 01/13/14 - added from Burk
- H2O [cytosol] + ATP [cytosol] + Sulfate [extracellular] -> ADP [cytosol] + Phosphate [cytosol] + Sulfate [cytosol] + H+ [cytosol]. sulfate transport via ABC system (EC 3.6.3.25), encoded by PA14_03700 and PA14_03680 and PA14_03670 and PA14_03650.
- H2O [cytosol] + ATP [cytosol] + L-Cysteine [extracellular] -> ADP [cytosol] + Phosphate [cytosol] + H+ [cytosol] + L-Cysteine [cytosol]. L-cysteine transport via ABC system (EC 3.6.3.21), encoded by (PA14_04080 and PA14_04090) or (PA14_36200 and PA14_36220 and PA14_36230). *JAB 01/13/14 - altered GPR by adding (PA2204 and PA2203 and PA2202)
- ATP [cytosol] + L-Cystine [extracellular] -> ADP [cytosol] + Phosphate [cytosol] + L-Cystine [cytosol]. L-cystine transport via ABC system (EC 3.A.1.3.-), encoded by (PA14_04080 and PA14_04090) or (PA14_36200 and PA14_36220 and PA14_36230). *JAB 01/13/14 - altered GPR by adding (PA2204 and PA2203 and PA2202)
- H+ [extracellular] + Thiamin [extracellular] <-> H+ [cytosol] + Thiamin [cytosol]. Thiamine transport in via proton symport, encoded by PA14_05700 or PA14_05790 or PA14_06230 or PA14_46100 or PA14_67340. *JAB 01/13/14 - checked
- H+ [extracellular] + XAN [extracellular] <-> H+ [cytosol] + XAN [cytosol]. xanthine transport in via proton symport (EC 2.A.40.-.-), encoded by PA14_05700 or PA14_06230 or PA14_67340 or PA14_44800 or PA14_46100 or PA14_02070 or PA14_04610 or PA14_26050 or PA14_05790 or PA14_61480 or PA14_44950 or PA14_62440. *JAB 01/13/14 - added PA4719
- H+ [extracellular] + Allantoin [extracellular] <-> H+ [cytosol] + Allantoin [cytosol]. allantoin transport in/out via proton symport, encoded by PA14_05790 or PA14_46100 or PA14_05700 or PA14_06230 or PA14_67340. *JAB 01/13/14 - checked
- Phosphate [extracellular] + H+ [extracellular] <-> Phosphate [cytosol] + H+ [cytosol]. phosphate transport in/out via proton symporter (EC 2.A.20.-.-), encoded by PA14_05870 or PA14_68780 or PA14_55770. *JAB 01/13/14 - checked
- H+ [extracellular] + Cytosine [extracellular] <-> H+ [cytosol] + Cytosine [cytosol]. cytosine transport in via proton symport, encoded by PA14_06230 or PA14_46100 or PA14_05700 or PA14_67340 or PA14_05790. *JAB 01/13/14 - checked
- H+ [extracellular] + Adenosine [extracellular] <-> H+ [cytosol] + Adenosine [cytosol]. ADNt2r, encoded by PA14_06230 or PA14_05790 or PA14_67340 or PA14_46100. *JAB 01/13/14 - added from Burk, Implemented using generic purine transporters (no known specific inosine transport in bacteria?)
- H+ [extracellular] + Cytidine [extracellular] <-> H+ [cytosol] + Cytidine [cytosol]. Cytidine ion-coupled transport, encoded by PA14_06230 or PA14_05790 or PA14_67340 or PA14_46100. *JAB 01/13/14 - added from Burk
- H+ [extracellular] + Deoxyadenosine [extracellular] <-> H+ [cytosol] + Deoxyadenosine [cytosol]. DADNt2, encoded by PA14_06230 or PA14_05790 or PA14_67340 or PA14_46100. *JAB 01/13/14 - added from Burk, Implemented using generic purine transporters (no known specific inosine transport in bacteria?)
- H+ [extracellular] + Deoxycytidine [extracellular] <-> H+ [cytosol] + Deoxycytidine [cytosol]. Deoxycytidine ion-coupled transport, encoded by PA14_06230 or PA14_05790 or PA14_67340 or PA14_46100. *JAB 01/13/14 - added from Burk
- H+ [extracellular] + Inosine [extracellular] <-> H+ [cytosol] + Inosine [cytosol]. INSt2r, encoded by PA14_06230 or PA14_05790 or PA14_67340 or PA14_46100. *JAB 01/13/14 - added from Burk, Implemented using generic purine transporters (no known specific inosine transport in bacteria?)
- H+ [extracellular] + Thymidine [extracellular] <-> H+ [cytosol] + Thymidine [cytosol]. Thymidine ion-coupled transport, encoded by PA14_06230 or PA14_05790 or PA14_67340 or PA14_46100. *JAB 01/13/14 - added from Burk
- H+ [extracellular] + Uridine [extracellular] <-> H+ [cytosol] + Uridine [cytosol]. Uridine ion-coupled transport, encoded by PA14_06230 or PA14_05790 or PA14_67340 or PA14_46100. *JAB 01/13/14 - added from Burk
- H+ [extracellular] + Deoxyguanosine [extracellular] -> H+ [cytosol] + Deoxyguanosine [cytosol]. deoxyguanosine transport in via proton symport, encoded by PA14_06230 or PA14_46100 or PA14_67340. *JAB 01/13/14 - added from Burk, Changed to irrev... Transport in
- H+ [extracellular] + Deoxyinosine [extracellular] -> H+ [cytosol] + Deoxyinosine [cytosol]. deoxyinosine transport in via proton symport, encoded by PA14_06230 or PA14_46100 or PA14_67340. *JAB 01/13/14 - added from Burk, Changed to irrev... Transport in
- H+ [extracellular] + Deoxyuridine [extracellular] -> H+ [cytosol] + Deoxyuridine [cytosol]. deoxyuridine transport in via proton symport, encoded by PA14_06230 or PA14_46100 or PA14_67340. *JAB 01/13/14 - added from Burk, Changed to irrev... Transport in
- L-Tryptophan [extracellular] + H+ [extracellular] <-> L-Tryptophan [cytosol] + H+ [cytosol]. L-tryptophan transport in via proton symport (EC 2.A.3.1.-), encoded by PA14_53050 or PA14_25270 or PA14_71710. *JAB 01/13/14 - merged with Burk-equivalent GPR
- 2 H+ [extracellular] + Itaconate [extracellular] <-> 2 H+ [cytosol] + Itaconate [cytosol]. Itaconate transporter, encoded by PA14_52840 and PA14_52820 and PA14_52810. *JAB 02/08/14 - added from MetaCyc/lit for Biolog validation (Itaconate), rxn favored in forward dir but leaving rev for now, gene assignment is a stretch (near annotated itaconyl-CoA hydratase in genome, next to potential citramalyl lyase)
- Na+ [extracellular] + Citraconate [extracellular] <-> Na+ [cytosol] + Citraconate [cytosol]. Sodium-citraconate symporter (dctA and dctPQM), encoded by (PA14_52840 and PA14_52820 and PA14_52810) or (PA14_68290 and PA14_68280 and PA14_68260). *JAB 01/13/14 - added from Burk
- L-Malate [extracellular] + Na+ [extracellular] <-> L-Malate [cytosol] + Na+ [cytosol]. Sodium-malate symporter (dctA and dctPQM), encoded by (PA14_52840 and PA14_52820 and PA14_52810) or (PA14_68290 and PA14_68280 and PA14_68260). *JAB 01/13/14 - added from Burk
- H+ [extracellular] + L-Malate [extracellular] <-> H+ [cytosol] + L-Malate [cytosol]. L-malate transport in via proton symport (EC 2.A.56.-.-), encoded by PA14_72340 or PA14_01460 or PA14_49130. *JAB 01/13/14 - replaced with Burk-equivalent GPR
- Succinate [extracellular] + Na+ [extracellular] <-> Succinate [cytosol] + Na+ [cytosol]. Sodium-succinate symporter (dctA and dctPQM), encoded by (PA14_52840 and PA14_52820 and PA14_52810) or (PA14_68290 and PA14_68280 and PA14_68260). *JAB 01/13/14 - added from Burk
- Succinate [extracellular] + 2 H+ [extracellular] <-> Succinate [cytosol] + 2 H+ [cytosol]. Succinate efflux via proton symport, encoded by PA14_49130 or PA14_01460.
- Succinate [extracellular] + H+ [extracellular] <-> Succinate [cytosol] + H+ [cytosol]. succinate transporter in/out via proton symport (EC 2.A.56.-.-), encoded by PA14_72340 or PA14_01460 or PA14_49130. *JAB 01/13/14 - added from Burk
- H2O [cytosol] + ATP [cytosol] + L-Isoleucine [extracellular] -> ADP [cytosol] + Phosphate [cytosol] + H+ [cytosol] + L-Isoleucine [cytosol]. L-isoleucine transport via ABC system (EC 3.6.3.22), encoded by (PA14_50560 and PA14_50550 and PA14_50540 and PA14_50530) or (PA14_64870 and PA14_64890 and PA14_64880 and PA14_64860). *JAB 01/13/14 - removed nonspecific transport operon
- L-Isoleucine [extracellular] + Na+ [extracellular] <-> L-Isoleucine [cytosol] + Na+ [cytosol]. L-isoleucine transport in via proton symport, encoded by PA14_43920.
- H+ [extracellular] + L-Isoleucine [extracellular] <-> H+ [cytosol] + L-Isoleucine [cytosol]. L-isoleucine transport in via proton symport, encoded by PA14_39050.
- H2O [cytosol] + ATP [cytosol] + GABA [extracellular] -> ADP [cytosol] + Phosphate [cytosol] + H+ [cytosol] + GABA [cytosol]. 4-Aminobutyrate transport via ABC system, encoded by PA14_50520 and PA14_50530 and PA14_50540 and PA14_50550 and PA14_50560.
- H2O [cytosol] + ATP [cytosol] + L-Alanine [extracellular] -> ADP [cytosol] + Phosphate [cytosol] + L-Alanine [cytosol] + H+ [cytosol]. L-alanine transport via ABC system (EC 3.6.3.22), encoded by PA14_50520 and PA14_50530 and PA14_50540 and PA14_50550 and PA14_50560.
- L-Alanine [extracellular] + Na+ [extracellular] <-> L-Alanine [cytosol] + Na+ [cytosol]. probable AGCS sodium/alanine/glycine symporter, encoded by PA14_19350 or PA14_35460 or PA14_31800.
- H2O [cytosol] + ATP [cytosol] + L-Threonine [extracellular] -> ADP [cytosol] + Phosphate [cytosol] + H+ [cytosol] + L-Threonine [cytosol]. L-threonine transport via ABC system (EC 3.6.3.21), encoded by PA14_50520 and PA14_50530 and PA14_50540 and PA14_50550 and PA14_50560.
- H+ [extracellular] + L-Threonine [extracellular] <-> H+ [cytosol] + L-Threonine [cytosol]. L-threonine symport, encoded by PA14_38130 and PA14_38110. *JAB 01/13/14 - added from Burk, No threonine ABC transporter, just symport
- H2O [cytosol] + ATP [cytosol] + L-Aspartate [extracellular] -> ADP [cytosol] + Phosphate [cytosol] + L-Aspartate [cytosol] + H+ [cytosol]. L-aspartate transport via ABC system (EC 3.6.3.21), encoded by PA14_46950 and PA14_46930 and PA14_46920 and PA14_46910. *JAB 01/13/14 - removed generic transporter
- L-Aspartate [extracellular] + H+ [extracellular] <-> L-Aspartate [cytosol] + H+ [cytosol]. L-aspartate transport in via proton symport, encoded by PA14_72340.
- H2O [cytosol] + ATP [cytosol] + L-Glutamate [extracellular] -> ADP [cytosol] + Phosphate [cytosol] + L-Glutamate [cytosol] + H+ [cytosol]. L-Glutamate-ABC transport (EC 3.6.3.21), encoded by PA14_46950 and PA14_46930 and PA14_46920 and PA14_46910. *JAB 01/13/14 - added from Burk
- L-Glutamate [extracellular] + Na+ [extracellular] <-> L-Glutamate [cytosol] + Na+ [cytosol]. Na+/glutamate symport, encoded by PA14_23160.
- L-Glutamate [extracellular] + H+ [extracellular] <-> L-Glutamate [cytosol] + H+ [cytosol]. L-glutamate transport in via proton symport, encoded by PA14_72340 or PA14_23160. *JAB 01/13/14 - merged with Burk-equivalent GPR
- H+ [extracellular] + Uracil [extracellular] <-> H+ [cytosol] + Uracil [cytosol]. uracil transport in/out via proton symport (EC 2.A.40.-.-), encoded by PA14_44950 or PA14_26050 or PA14_05790 or PA14_05700 or PA14_06230 or PA14_46100 or PA14_67340 or PA14_44800 or PA14_61480 or PA14_02070 or PA14_04610 or PA14_62440. *JAB 01/13/14 - added PA4719
- H2O [cytosol] + ATP [cytosol] + K+ [extracellular] -> ADP [cytosol] + Phosphate [cytosol] + H+ [cytosol] + K+ [cytosol]. potassium transport via ABC system (EC 3.6.3.10, 3.6.3.12, 7.2.2.d), encoded by PA14_43400 and PA14_43380 and PA14_43370. *JAB 01/13/14 - checked
- H2O [cytosol] + ATP [cytosol] + Peptide [extracellular] -> ADP [cytosol] + Phosphate [cytosol] + H+ [cytosol] + Peptide [cytosol]. peptide transport in via ABC transport, encoded by PA14_41160 and PA14_41150 and PA14_41140 and PA14_41130.
- H2O [cytosol] + ATP [cytosol] + Thyminose [extracellular] -> ADP [cytosol] + Phosphate [cytosol] + H+ [cytosol] + Thyminose [cytosol]. Deoxyribose transport via ABC system (EC 3.6.3.17), encoded by PA14_39320 and PA14_39330 and PA14_39350. *JAB 01/13/14 - added from Burk
- H2O [cytosol] + ATP [cytosol] + Xylose [extracellular] -> ADP [cytosol] + Phosphate [cytosol] + H+ [cytosol] + Xylose [cytosol]. D-xylose transport via ABC system, encoded by PA14_39320 and PA14_39330 and PA14_39350. *JAB 01/13/14 - added additional operon genes
- H2O [cytosol] + ATP [cytosol] + L-Arabinose [extracellular] <-> ADP [cytosol] + Phosphate [cytosol] + H+ [cytosol] + L-Arabinose [cytosol]. L-Arabinose-ABC transport, encoded by PA14_39320 and PA14_39330 and PA14_39350. *JAB 01/13/14 - added from Burk
- H+ [extracellular] + D-Serine [extracellular] <-> H+ [cytosol] + D-Serine [cytosol]. D-serine transport in/out via proton symport (EC 2.A.3.1.-), encoded by PA14_38130 and PA14_38110. *JAB 01/13/14 - added from Burk, BCAL1094 similar to ecoli's cycA (D-serine/D-alanine/glycine transporter)
- L-Serine [extracellular] + H+ [extracellular] <-> L-Serine [cytosol] + H+ [cytosol]. L-Serine transport via ABC system (EC 2.A.42.-.-), encoded by PA14_38130 and PA14_38110. *JAB 01/13/14 - added Burk-equivalent GPR (no original associated genes)
- L-Ascorbate [extracellular] + H+ [extracellular] <-> L-Ascorbate [cytosol] + H+ [cytosol]. ascorbate transport in via proton symport, encoded by PA14_02070 or PA14_26050 or PA14_06230 or PA14_67340 or PA14_04610 or PA14_05700 or PA14_05790 or PA14_46100 or PA14_61480 or PA14_44950.
- H2O [cytosol] + ATP [cytosol] + Nitrate [extracellular] -> ADP [cytosol] + Phosphate [cytosol] + H+ [cytosol] + Nitrate [cytosol]. nitrate transport via ABC system (EC 3.6.3.26, 7.3.2.e), encoded by (PA14_02330 and PA14_02340) or (PA14_34770 and PA14_34780 and PA14_34790) or (PA14_19520 and PA14_19510 and PA14_19500) or (PA14_19570 and PA14_19580). *ASB 12/08/14 - changed GPR parentheses; JAB 12/02/14 - curated GPR; JAB 01/13/14 - merged iMO1056 GPR and Burk-derived GPRs
- H+ [extracellular] + Nitrate [extracellular] <-> H+ [cytosol] + Nitrate [cytosol]. nitrate transport in via proton symport, encoded by PA14_41510 or PA14_13770 or (PA14_13770 and PA14_13750).
- H2O [cytosol] + ATP [cytosol] + D-Mannitol [extracellular] -> ADP [cytosol] + Phosphate [cytosol] + H+ [cytosol] + D-Mannitol [cytosol]. D-mannitol transport via ABC system, encoded by PA14_34420 and PA14_34410 and PA14_34390 and PA14_34370.
- H2O [cytosol] + ATP [cytosol] + D-Mannose [extracellular] -> ADP [cytosol] + Phosphate [cytosol] + H+ [cytosol] + D-Mannose [cytosol]. D-mannose transport via ABC system, encoded by PA14_34420 and PA14_34410 and PA14_34390 and PA14_34370.
- H2O [cytosol] + ATP [cytosol] + Amylotriose [extracellular] -> ADP [cytosol] + Phosphate [cytosol] + H+ [cytosol] + Amylotriose [cytosol]. Maltotriose transport via ABC system (EC 3.6.3.18), encoded by PA14_34390 and PA14_34410 and PA14_34370. *JAB 01/13/14 - added from Burk
- H2O [cytosol] + ATP [cytosol] + Sorbitol [extracellular] <-> ADP [cytosol] + Phosphate [cytosol] + H+ [cytosol] + Sorbitol [cytosol]. Sorbitol-ABC transport, encoded by PA14_34370 and PA14_34390 and PA14_34410 and PA14_34420. *JAB 01/13/14 - added from Burk, Added to improve growth predictions, more maltose specific
- H2O [cytosol] + ATP [cytosol] + L-methionine R-oxide [extracellular] -> ADP [cytosol] + Phosphate [cytosol] + H+ [cytosol] + L-methionine R-oxide [cytosol]. L-methionine R-oxide transport via ABC system, encoded by PA14_34260 and PA14_34270 and PA14_34280. *JAB 01/13/14 - added from Burk
- H2O [cytosol] + ATP [cytosol] + L-Methionine S-oxide [extracellular] -> ADP [cytosol] + Phosphate [cytosol] + H+ [cytosol] + L-Methionine S-oxide [cytosol]. L-methionine S-oxide transport via ABC system, encoded by PA14_34260 and PA14_34270 and PA14_34280. *JAB 01/13/14 - added from Burk
- H2O [cytosol] + ATP [cytosol] + Mn2+ [extracellular] -> ADP [cytosol] + Phosphate [cytosol] + Mn2+ [cytosol] + H+ [cytosol]. manganese transport via ABC system (EC 3.6.3.35, 3.A.1.15.-, 7.2.2.c), encoded by PA14_33560 and PA14_33540 and PA14_33550.
- H+ [extracellular] + 4-Hydroxybenzoate [extracellular] <-> H+ [cytosol] + 4-Hydroxybenzoate [cytosol]. 4-Hydroxybenzoate transport via proton symport, encoded by PA14_32660 or PA14_02900. *JAB 01/13/14 - merged with Burk-equivalent GPR
- H+ [extracellular] + Cd2+ [cytosol] <-> H+ [cytosol] + Cd2+ [extracellular]. cadmium transport out via antiport, encoded by (PA14_31010 and PA14_31030 and PA14_31040) or (PA14_31990 and PA14_31970). *JAB 12/04/14 - added second cation efflux transporter from PA14
- H+ [extracellular] + K+ [extracellular] + Cd2+ [cytosol] <-> H+ [cytosol] + K+ [cytosol] + Cd2+ [extracellular]. cadminum transport out via antiport, encoded by PA14_47430. *JAB 01/13/14 - added from Burk, Toxic metal transported out
- H+ [extracellular] + Co2+ [cytosol] <-> H+ [cytosol] + Co2+ [extracellular]. cobalt transport out via antiport, encoded by (PA14_31010 and PA14_31030 and PA14_31040) or (PA14_31990 and PA14_31970). *JAB 12/04/14 - added second cation efflux transporter from PA14
- Co2+ [cytosol] <-> Co2+ [extracellular]. cobalt transport in/out via permease (no H+), encoded by PA14_52460 or PA14_05200 or PA14_12300. *JAB 01/13/14 - merged with Burk-equivalent GPR
- H2O [cytosol] + ATP [cytosol] + Vitamin B12 [extracellular] <-> ADP [cytosol] + Phosphate [cytosol] + H+ [cytosol] + Vitamin B12 [cytosol]. Vitamin B12 ABC transport, encoded by PA14_26400 and PA14_26390 and PA14_26360. *JAB 01/13/14 - added from Burk
- H2O [cytosol] + ATP [cytosol] + Maltohexaose [extracellular] -> ADP [cytosol] + Phosphate [cytosol] + H+ [cytosol] + Maltohexaose [cytosol]. maltohexaose transport via ABC system, encoded by PA14_23010 and PA14_22990 and PA14_23000. *JAB 01/13/14 - added from Burk
- H2O [cytosol] + ATP [cytosol] + Glycerol-3-phosphate [extracellular] <-> ADP [cytosol] + Phosphate [cytosol] + H+ [cytosol] + Glycerol-3-phosphate [cytosol]. sn-Glycerol ABC transport (EC 3.6.3.20, 7.6.2.j), encoded by PA14_23010 and PA14_22990 and PA14_23000. *JAB 01/13/14 - added from Burk
- Phosphate [cytosol] + Glycerol-3-phosphate [extracellular] <-> Phosphate [extracellular] + Glycerol-3-phosphate [cytosol]. Glycerol-3-phosphate : phosphate antiporter, encoded by PA14_69130.
- H2O [cytosol] + ATP [cytosol] + D-Glucose [extracellular] -> ADP [cytosol] + Phosphate [cytosol] + D-Glucose [cytosol] + H+ [cytosol]. D-glucose transport via ABC system (EC 7.5.2.-), encoded by PA14_22980 and PA14_22990 and PA14_23000 and PA14_23010. *JAB 04/08/14 - glucose PTS system is missing, so glucose goes straight to glucokinase instead of being presented as glucose 1 phosphate, model says is more efficient than entner-doudoroff pathway
- H2O [cytosol] + ATP [cytosol] + ethanesulfonate [extracellular] -> ADP [cytosol] + Phosphate [cytosol] + H+ [cytosol] + ethanesulfonate [cytosol]. ethanesulfonate transport via ABC system, encoded by (PA14_02330 and PA14_02340) or (PA14_34770 and PA14_34780 and PA14_34790) or (PA14_19520 and PA14_19510 and PA14_19500) or (PA14_19570 and PA14_19580). *ASB 12/08/14 - changed GPR parentheses; JAB 12/02/14 - curated GPR; JAB 01/13/14 - merged iMO1056 and Burk-equivalent GPRs